Model Exported from COBRA Toolbox (Chao-NNU/Pan-genome-sacle-metabolic-model-of-Aspergillus): Reactions with no subsystem (part 1 of 7)
Organism: Aspergillus fischeri
1279 reactions and 601 genes.

1. ubiquinol:oxygen oxidoreductase (H+-transporting)(1.10.3.10|1.10.3.11), EC 7.1.1.3, 7.1.1.7
   dioxygen + 2 ubiquinol-6 => 2 H2O + 2 ubiquinone-6  (mitochondrion)
   Genes: KAG2027192.1

2. hydrogen-peroxide:hydrogen-peroxide oxidoreductase (1.11.1.6|1.11.1.21)
   2 hydrogen peroxide => 2 H2O + dioxygen  (cytosol)
   Genes: KAG2026045.1

3. L-Cysteine:oxygen oxidoreductase (1.13.11.20)
   L-cysteine zwitterion + dioxygen => 3-sulfino-L-alanine(1-) + H+  (cytosol)
   Genes: KAG2014501.1

4. 3-sulfino-L-alanine:2-oxoglutarate aminotransferase (2.6.1.1)
   3-sulfino-L-alanine(1-) + 2-oxoglutarate => 3-sulfinopyruvate + L-glutamate  (cytosol)
   Genes: KAG2007597.1 or KAG2027864.1 or KAG2027166.1

5. (3.13.1), EC 3.13.1.-
   3-sulfinopyruvate + H2O => H+ + pyruvate + sulfite  (cytosol)

6. (S)-Lactate:NAD+ oxidoreductase (1.1.1.27)
   (S)-lactate + NAD(1-) <=> H+ + NADH(2-) + pyruvate  (cytosol)
   Genes: KAG2014643.1

7. primary alcohol:NAD+ oxidoreductase (1.1.1.1)
   2-Methylbutanal + H+ + NADH(2-) <=> 2-methylbutan-1-ol + NAD(1-)  (cytosol)
   Genes: KAG2025092.1

8. primary alcohol:NAD+ oxidoreductase (1.1.1.1)
   2-methylpropanal + H+ + NADH(2-) <=> isobutanol + NAD(1-)  (cytosol)
   Genes: KAG2025092.1

9. choline dehydrogenase (1.1.1.1)
   choline + NAD(1-) <=> betaine aldehyde + H+ + NADH(2-)  (cytosol)
   Genes: KAG2025092.1

10. choline dehydrogenase (1.1.1.1)
   betaine aldehyde + H+ + NADPH(4-) => choline + NADP(3-)  (cytosol)
   Genes: KAG2025092.1

11. ATP:choline phosphotransferase (2.7.1.32)
   ATP(4-) + choline => ADP(3-) + choline phosphate(1-) + H+  (cytosol)
   Genes: KAG2025856.1

12. 2'-Deoxyadenosine 5'-diphosphate:oxidized-thioredoxin 2'-oxidoreductase (1.17.4.1)
   ADP(3-) + reduced thioredoxin => dADP(3-) + H2O + oxidized thioredoxin  (cytosol)
   Genes: KAG2024513.1

13. dATP:pyruvate 2-O-phosphotransferase (2.7.1.40)
   dADP(3-) + H+ + phosphonatoenolpyruvate => dATP(4-) + pyruvate  (cytosol)
   Genes: KAG2025746.1

14. dATP:D-glucose 6-phosphotransferase (2.7.1.1)
   dATP(4-) + alpha-D-glucose => dADP(3-) + alpha-D-glucose 6-phosphate(2-) + H+  (cytosol)
   Genes: KAG2014689.1

15. ATP:dADP phosphotransferase (2.7.4.6)
   ATP(4-) + dADP(3-) <=> ADP(3-) + dATP(4-)  (cytosol)
   Genes: KAG2024335.1

16. ATP:adenosine 5'-phosphotransferase (2.7.1.20|2.7.1.74)
   adenosine + ATP(4-) <=> ADP(3-) + AMP(2-) + H+  (cytosol)
   Genes: KAG2017162.1

17. ATP:pyruvate 2-O-phosphotransferase (2.7.1.40)
   ADP(3-) + H+ + phosphonatoenolpyruvate => ATP(4-) + pyruvate  (cytosol)
   Genes: KAG2025746.1

18. (S)-2-amino-6-oxohexanoate:NADP+ oxidoreductase (ATP-forming) (1.2.1.95)
   L-2-aminoadipate(1-) + ATP(4-) + H+ + NADPH(4-) => L-2-aminoadipate 6-semialdehyde + AMP(2-) + NADP(3-) + diphosphate(3-)  (cytosol)
   Genes: KAG2027197.1

19. L-Lysine:2-oxoglutarate 6-aminotransferase (2.6.1.36)_1_1_1_1_1_0_0_0_0_0_0_0_0_0_0_0_0_0_0_0_0_0_0_0_0
   2-oxoglutarate + L-lysinium <=> L-2-aminoadipate 6-semialdehyde + L-glutamate  (cytosol)

20. L-Lysine:pyruvate aminotransferase (2.6.1.71)_0_0_0_0_0
   L-lysinium + pyruvate <=> L-2-aminoadipate 6-semialdehyde + L-alanine zwitterion  (cytosol)

21. L-amino-acid oxidase (1.4.3.2)
   L-alanine zwitterion + H2O + dioxygen => hydrogen peroxide + ammonium + pyruvate  (cytosol)
   Genes: KAG2004088.1 or KAG2022117.1 or KAG2012466.1

22. L-Serine:pyruvate aminotransferase (2.6.1.51)
   pyruvate + L-serine zwitterion <=> L-alanine zwitterion + 3-hydroxypyruvate  (cytosol)
   Genes: KAG2022183.1

23. 8-amino-7-oxononanoate synthase (2.3.1.47)
   L-alanine zwitterion + H+ + pimeloyl-CoA(5-) => 8-amino-7-oxononanoic acid zwitterion + CO2 + coenzyme A(4-)  (cytosol)
   Genes: KAG2019253.1

24. S-Adenosyl-L-methionine:8-amino-7-oxononanoate aminotransferase (2.6.1.62)
   8-amino-7-oxononanoic acid zwitterion + S-adenosyl-L-methionine zwitterion + H+ <=> S-adenosyl-4-methylthio-2-oxobutanoate + 7,8-diaminononanoate cation  (cytosol)

25. 7.8-Diaminononanoate:carbon-dioxide cyclo-ligase (6.3.3.3)
   ATP(4-) + CO2 + 7,8-diaminononanoate cation => ADP(3-) + dethiobiotin(1-) + 3 H+ + phosphate  (cytosol)
   Genes: KAG2026084.1

26. ATP:3-phospho-D-glycerate 1-phosphotransferase (2.7.2.3)
   3-phosphonato-D-glyceroyl phosphate(4-) + ADP(3-) <=> 3-phosphonato-D-glycerate(3-) + ATP(4-)  (cytosol)
   Genes: KAG2022125.1

27. 3-Phospho-D-glycerate:NAD+ 2-oxidoreductase (1.1.1.95)
   3-phosphonato-D-glycerate(3-) + NAD(1-) => 3-phosphonatooxypyruvate(3-) + H+ + NADH(2-)  (cytosol)
   Genes: KAG2025077.1

28. 3-Phosphoserine:2-oxoglutarate aminotransferase (2.6.1.52)
   3-phosphonatooxypyruvate(3-) + L-glutamate => 2-oxoglutarate + O-phosphonato-L-serine  (cytosol)
   Genes: KAG2025940.1

29. xanthine.2-oxoglutarate:oxygen oxidoreductase (1.14.11.48)
   2-oxoglutarate + dioxygen + 9H-xanthine => CO2 + 2 H+ + succinate(2-) + Urate C5H4N4O3  (cytosol)
   Genes: KAG2026336.1

30. L-glutamate:NAD+ oxidoreductase (transaminating) (1.4.1.14)
   2-oxoglutarate + L-glutamine zwitterion + H+ + NADH(2-) => 2 L-glutamate + NAD(1-)  (cytosol)
   Genes: KAG2028173.1

31. L-glutamate:NAD+ oxidoreductase (deaminating) (1.4.1.2|1.4.1.3)
   L-glutamate + H2O + NAD(1-) => 2-oxoglutarate + H+ + NADH(2-) + ammonium  (cytosol)
   Genes: KAG2022106.1

32. L-glutamate:NADP+ oxidoreductase (deaminating) (1.4.1.3|1.4.1.4|1.4.1.13)
   2-oxoglutarate + H+ + NADPH(4-) + ammonium => L-glutamate + H2O + NADP(3-)  (cytosol)
   Genes: KAG2022106.1

33. L-Aspartate:2-oxoglutarate aminotransferase (2.6.1.1)
   L-glutamate + oxaloacetate(2-) <=> 2-oxoglutarate + L-aspartate  (cytosol)
   Genes: KAG2007597.1 or KAG2027864.1 or KAG2027166.1

34. acetyl-CoA:2-oxoglutarate C-acetyltransferase (thioester-hydrolysing. carboxymethyl forming) (2.3.3.14)
   acetyl-CoA(4-) + 2-oxoglutarate + H2O => coenzyme A(4-) + H+ + (2R)-homocitrate(3-)  (cytosol)
   Genes: KAG2027143.1

35. Acyl-CoA:cholesterol O-acyltransferase (2.3.1.26)
   acyl-CoA + cholesterol + 2 H+ <=> cholesterol ester + coenzyme A(4-)  (cytosol)
   Genes: KAG2028062.1

36. cholesterol ester acylhydrolase (3.1.1.13)
   cholesterol ester + H2O => cholesterol + fatty acid  (cytosol)
   Genes: KAG2018941.1

37. artificial
   fatty acid => 0.5665 (9Z)-hexadecenoate + 0.2503 (9Z)-oleate + 0.1533 palmitate + 0.0184 stearate + 0.0115 tetradecanoate  (cytosol)

38. long-chain-fatty-acid---CoA ligase (6.2.1.3)
   (9Z)-hexadecenoate + ATP(4-) + coenzyme A(4-) => (9Z)-palmitoleoyl-CoA + AMP(2-) + diphosphate(3-)  (cytosol)
   Genes: KAG2007656.1 or KAG2005168.1

39. artificial
   0.5665 (9Z)-palmitoleoyl-CoA + 0.2503 (9Z)-oleoyl-CoA + 0.1533 palmitoyl-CoA(4-) + 0.0184 stearoyl-CoA(4-) + 0.0115 myristoyl-CoA(4-) => acyl-CoA  (cytosol)

40. acyl-CoA:1.2-diacyl-sn-glycerol O-acyltransferase (2.3.1.20)
   1,2-diacyl-sn-glycerol + acyl-CoA + 2 H+ => coenzyme A(4-) + triglyceride  (cytosol)
   Genes: KAG2014863.1

41. Acetyl-CoA:L-homoserine O-acetyltransferase (2.3.1.31)
   acetyl-CoA(4-) + L-homoserine zwitterion <=> O-acetyl-L-homoserine zwitterion + coenzyme A(4-)  (cytosol)
   Genes: KAG2019016.1

42. O-Acetyl-L-homoserine succinate-lyase (adding cysteine) (2.5.1.48)
   O-acetyl-L-homoserine zwitterion + L-cysteine zwitterion => acetate + L-cystathionine dizwitterion + H+  (cytosol)
   Genes: KAG2001494.1

43. ATP:acetate phosphotransferase (2.7.2.1|2.7.2.15)
   acetate + ATP(4-) => acetyl phosphate(2-) + ADP(3-)  (cytosol)
   Genes: KAG2017033.1

44. Acetyl phosphate phosphohydrolase (3.6.1.7)
   acetyl phosphate(2-) + H2O => acetate + H+ + phosphate  (cytosol)
   Genes: KAG2025062.1

45. acetyl-CoA transferase (2.8.3.-)
   acetate + myristoyl-CoA(4-) <=> acetyl-CoA(4-) + tetradecanoate  (cytosol)

46. (2.3.1.-)
   acetyl-CoA(4-) + L-lysinium => N(6)-acetyl-L-lysine + coenzyme A(4-) + H+  (cytosol)

47. lysyl oxidase (3.5.1.98)
   N(6)-acetyl-L-lysine + H2O <=> acetate + L-lysinium  (cytosol)
   Genes: KAG2025337.1

48. Acetate:CoA ligase (AMP-forming) (6.2.1.1)
   acetate + ATP(4-) + coenzyme A(4-) => acetyl-CoA(4-) + AMP(2-) + diphosphate(3-)  (cytosol)
   Genes: KAG2027211.1

49. acetyl-CoA:L-serine O-acetyltransferase (2.3.1.30)
   acetyl-CoA(4-) + L-serine zwitterion => O-acetyl-L-serine zwitterion + coenzyme A(4-)  (cytosol)
   Genes: KAG2025300.1

50. O3-acetyl-L-serine:hydrogen-sulfide 2-amino-2-carboxyethyltransferase O3-acetyl-L-serine acetate-lyase (adding hydrogen sulfide) (2.5.1.47|2.5.1.65)
   O-acetyl-L-serine zwitterion + hydrogen sulfide => acetate + L-cysteine zwitterion + H+  (cytosol)
   Genes: KAG2006450.1

51. NAD+:glycine ADP-D-ribosyltransferase (dehydroalanine-producing) (2.4.2.60)
   L-cysteine zwitterion + glycine zwitterion + NAD(1-) => ADP-5-ethyl-4-methylthiazole-2-carboxylate(3-) + dehydroalanine + 3 H2O + 2 H+ + nicotinamide  (cytosol)
   Genes: KAG2019500.1

52. nudix hydrolase
   ADP-5-ethyl-4-methylthiazole-2-carboxylate(3-) + H2O => 2-(2-carboxy-4-methylthiazol-5-yl)ethyl phosphate + AMP(2-) + 2 H+  (cytosol)

53. 2-methyl-4-amino-5-hydroxymethylpyrimidine-diphosphate:2-(2-carboxy-4-methylthiazol-5-yl)ethyl phosphate 2-methyl-4-aminopyrimidine-5-methenyltransferase (2.5.1.3)
   2-(2-carboxy-4-methylthiazol-5-yl)ethyl phosphate + 4-amino-2-methyl-5-diphosphonatooxymethylpyrimidine(3-) + 2 H+ => CO2 + diphosphate(3-) + thiamine(+) monophosphate(2-)  (cytosol)
   Genes: KAG2011047.1 or KAG2026701.1

54. Orotidine-5'-phosphate:diphosphate phospho-D-ribosyl-transferase (2.4.2.10)
   orotate + 5-O-phosphonato-alpha-D-ribofuranosyl diphosphate(5-) <=> orotidine 5'-phosphate(3-) + diphosphate(3-)  (cytosol)
   Genes: KAG2010990.1

55. orotidine-5'-phosphate carboxy-lyase (UMP-forming) (4.1.1.23)
   H+ + orotidine 5'-phosphate(3-) => CO2 + UMP(2-)  (cytosol)
   Genes: KAG2021691.1

56. dUTP:uridine 5'-phosphotransferase (2.7.1.48)
   dUTP(4-) + uridine <=> dUDP(3-) + H+ + UMP(2-)  (cytosol)
   Genes: KAG2024984.1

57. ATP:dUMP phosphotransferase (2.7.4.4|2.7.4.9)
   ATP(4-) + dUMP(2-) <=> ADP(3-) + dUDP(3-)  (cytosol)
   Genes: KAG2016888.1

58. ATP:GDP phosphotransferase (2.7.4.6)
   ATP(4-) + GDP(3-) <=> ADP(3-) + GTP(4-)  (cytosol)
   Genes: KAG2024335.1

59. ATP:UDP phosphotransferase (2.7.4.6)
   ATP(4-) + UDP(3-) <=> ADP(3-) + UTP(4-)  (cytosol)
   Genes: KAG2024335.1

60. ATP:CDP phosphotransferase (2.7.4.6)
   ATP(4-) + CDP(3-) <=> ADP(3-) + CTP(4-)  (cytosol)
   Genes: KAG2024335.1

61. ATP:dTDP phosphotransferase (2.7.4.6)
   ATP(4-) + dTDP(3-) <=> ADP(3-) + dTTP(4-)  (cytosol)
   Genes: KAG2024335.1

62. ATP:dGDP phosphotransferase (2.7.4.6)
   ATP(4-) + dGDP(3-) <=> ADP(3-) + dGTP(4-)  (cytosol)
   Genes: KAG2024335.1

63. ATP:dUDP phosphotransferase (2.7.4.6)
   ATP(4-) + dUDP(3-) <=> ADP(3-) + dUTP(4-)  (cytosol)
   Genes: KAG2024335.1

64. ATP:dCDP phosphotransferase (2.7.4.6)
   ATP(4-) + dCDP(3-) <=> ADP(3-) + dCTP(4-)  (cytosol)
   Genes: KAG2024335.1

65. ATP:IDP phosphotransferase (2.7.4.6)
   ATP(4-) + IDP(3-) <=> ADP(3-) + ITP(4-)  (cytosol)
   Genes: KAG2024335.1

66. ATP:dTMP phosphotransferase (2.7.4.9|2.7.4.12)
   ATP(4-) + dTMP(2-) <=> ADP(3-) + dTDP(3-)  (cytosol)
   Genes: KAG2016888.1

67. ADP phosphohydrolase (3.6.1.5)
   ADP(3-) + H2O => AMP(2-) + H+ + phosphate  (cytosol)
   Genes: KAG2025597.1

68. ATP:AMP phosphotransferase (2.7.4.3)
   AMP(2-) + ATP(4-) => 2 ADP(3-)  (cytosol)
   Genes: KAG2027794.1 or KAG2028186.1

69. 5'-nucleotidase, EC 3.1.3.5, 3.1.3.99
   AMP(2-) + H2O => adenosine + phosphate  (cytosol)
   Genes: KAG2025201.1

70. purine-nucleoside phosphorylase (2.4.2.1)
   adenosine + phosphate <=> adenine + alpha-D-ribose 1-phosphate(2-)  (cytosol)
   Genes: KAG2025922.1

71. AMP:diphosphate phospho-D-ribosyltransferase (2.4.2.7|2.4.2.8)
   adenine + 5-O-phosphonato-alpha-D-ribofuranosyl diphosphate(5-) => AMP(2-) + diphosphate(3-)  (cytosol)
   Genes: KAG2003832.1 or KAG2014736.1

72. AMP aminohydrolase (3.5.4.6|3.5.4.17)
   AMP(2-) + H2O + H+ => IMP(2-) + ammonium  (cytosol)
   Genes: KAG2001470.1

73. IMP:NAD+ oxidoreductase (1.1.1.205)
   H2O + IMP(2-) + NAD(1-) => H+ + NADH(2-) + 5'-xanthylate(2-)  (cytosol)
   Genes: KAG2026911.1

74. ethanol:NAD+ oxidoreductase (1.1.1.1|1.1.1.71)
   acetaldehyde + H+ + NADH(2-) <=> ethanol + NAD(1-)  (cytosol)
   Genes: KAG2025092.1

75. threonine dehydrogenase (1.1.1.103)
   NAD(1-) + L-threonine zwitterion => ammonioacetone + CO2 + H+ + NADH(2-)  (cytosol)
   Genes: KAG2025788.1

76. L-allo-threonine:NADP+ 3-oxidoreductase (decarboxylating)(1.1.1.381)
   ammonioacetone + CO2 + H+ + NADPH(4-) => L-allothreonine + NADP(3-)  (cytosol)
   Genes: KAG2025605.1

77. allothreonine aldolase (4.1.2.5|4.1.2.49), EC 4.1.2.48
   L-allothreonine => acetaldehyde + glycine zwitterion  (cytosol)
   Genes: KAG2025917.1

78. Acetaldehyde:NAD+ oxidoreductase (1.2.1.3|1.2.1.5)
   acetaldehyde + H2O + NAD(1-) => acetate + 2 H+ + NADH(2-)  (cytosol)
   Genes: KAG2010682.1 or KAG2026926.1 or KAG2019458.1 or KAG2007716.1

79. D-Glucitol:NAD+ 2-oxidoreductase (1.1.1.14|1.1.1.15)
   D-fructose + H+ + NADH(2-) => NAD(1-) + D-sorbitol  (cytosol)
   Genes: KAG2001944.1 or KAG2007685.1 or KAG2014593.1

80. L-threonine:NAD+ oxidoreductase (1.1.1.103)
   NAD(1-) + L-threonine zwitterion => L-2-amino-3-oxobutanoic acid zwitterion + H+ + NADH(2-)  (cytosol)
   Genes: KAG2025788.1

81. L-allo-threonine:NADP+ 3-oxidoreductase (1.1.1.381)
   L-2-amino-3-oxobutanoic acid zwitterion + H+ + NADPH(4-) => L-allothreonine + NADP(3-)  (cytosol)
   Genes: KAG2025605.1

82. ethylene glycol dehydrogenase (1.1.1.2)
   glycolaldehyde + H+ + NADPH(4-) <=> ethylene glycol + NADP(3-)  (cytosol)
   Genes: KAG2016960.1 or KAG2006622.1 or KAG2007723.1

83. 1.2-Ethanediol:NAD+ oxidoreductase (1.1.1.77)
   ethylene glycol + NAD(1-) => glycolaldehyde + H+ + NADH(2-)  (cytosol)
   Genes: KAG2007836.1

84. L-quinate:NAD+ 3-oxidoreductase (1.1.1.24|1.1.1.282)
   NAD(1-) + (-)-quinate <=> 3-dehydroquinate + H+ + NADH(2-)  (cytosol)
   Genes: KAG2000933.1

85. 3-Dehydroquinate hydro-lyase (4.2.1.10)
   3-dehydroquinate => 3-dehydroshikimate + H2O  (cytosol)
   Genes: KAG2024486.1

86. Shikimate:NADP+ 3-oxidoreductase (1.1.1.25|1.1.1.282)
   3-dehydroshikimate + 2 H+ + NADPH(4-) => NADP(3-) + shikimate  (cytosol)
   Genes: KAG2000933.1

87. S-(hydroxymethyl)glutathione:NADP+ oxidoreductase (1.1.1.284)
   S-(hydroxymethyl)glutathione(1-) + NADP(3-) <=> S-formylglutathionate(1-) + H+ + NADPH(4-)  (cytosol)
   Genes: KAG2026672.1

88. S-Formylglutathione hydrolase (3.1.2.12)
   S-formylglutathionate(1-) + H2O => formate + reduced glutathione  (cytosol)
   Genes: KAG2027928.1

89. GTP:formate 2'-oxidoreductase (1.1.98.6)
   formate + GTP(4-) + H+ => CO2 + dGTP(4-) + H2O  (cytosol)
   Genes: KAG2019400.1

90. dGTP:uridine 5'-phosphotransferase (2.7.1.48)
   dGTP(4-) + uridine => dGDP(3-) + H+ + UMP(2-)  (cytosol)
   Genes: KAG2024984.1

91. dGTP:pyruvate 2-O-phosphotransferase (2.7.1.40)
   dGDP(3-) + H+ + phosphonatoenolpyruvate => dGTP(4-) + pyruvate  (cytosol)
   Genes: KAG2025746.1

92. dGTP:cytidine 5'-phosphotransferase (2.7.1.48)
   cytidine + dGTP(4-) => CMP(2-) + dGDP(3-) + H+  (cytosol)
   Genes: KAG2024984.1

93. ATP:CMP phosphotransferase (2.7.4.14|2.7.4.25)
   ATP(4-) + CMP(2-) => ADP(3-) + CDP(3-)  (cytosol)
   Genes: KAG2001121.1

94. 2'-Deoxycytidine diphosphate:oxidized-thioredoxin 2'-oxidoreductase (1.17.4.1)
   CDP(3-) + reduced thioredoxin => dCDP(3-) + H2O + oxidized thioredoxin  (cytosol)
   Genes: KAG2024513.1

95. NADPH:oxidized-thioredoxin oxidoreductase (1.8.1.9)
   H+ + NADPH(4-) + oxidized thioredoxin => NADP(3-) + reduced thioredoxin  (cytosol)
   Genes: KAG2027373.1

96. (S)-Malate:NADP+ oxidoreductase(oxaloacetate-decarboxylating) (1.1.1.40), EC 1.1.1.38
   (S)-malate + NADP(3-) => CO2 + NADPH(4-) + pyruvate  (cytosol)
   Genes: KAG2006617.1

97. primary alcohol:NAD+ oxidoreductase (1.1.1.1)
   2-Methylbutanal + H+ + NADPH(4-) => 2-methylbutan-1-ol + NADP(3-)  (cytosol)
   Genes: KAG2025092.1

98. 6-phospho-D-gluconate:NADP+ 2-oxidoreductase (decarboxylating) (1.1.1.44|1.1.1.351)
   6-phosphonatooxy-D-gluconate + NADP(3-) => CO2 + NADPH(4-) + D-ribulose 5-phosphate  (cytosol)
   Genes: KAG2025811.1 or KAG2025896.1

99. alcohol dehydrogenase (isobutanol) (1.1.1.1)
   2-methylpropanal + H+ + NADPH(4-) => isobutanol + NADP(3-)  (cytosol)
   Genes: KAG2025092.1

100. D-Glucose:NADP+ 1-oxoreductase (1.1.1.47)
   alpha-D-glucose + NADP(3-) => D-glucono-1,5-lactone + H+ + NADPH(4-)  (cytosol)
   Genes: KAG2016689.1 or KAG2027633.1

101. D-Glucono-1.5-lactone lactonohydrolase (3.1.1.17)
   D-glucono-1,5-lactone + H2O => D-gluconate + H+  (cytosol)
   Genes: KAG2022016.1

102. ATP:D-Gluconate 6-phosphotransferase (2.7.1.12)
   ATP(4-) + D-gluconate => 6-phosphonatooxy-D-gluconate + ADP(3-) + H+  (cytosol)
   Genes: KAG2027283.1

103. 3-oxoacyl-[acyl-carrier-protein] reductase (1.1.1.100)
   3-oxo-decanoyl-[acp] + H+ + NADPH(4-) => (R)-3-hydroxy-decanoyl-[acp] + NADP(3-)  (cytosol)
   Genes: KAG2009070.1

104. enoyl-CoA hydratase (4.2.1.-|2.3.1.-)
   (R)-3-hydroxy-decanoyl-[acp] + 2 H+ => (2E)-decenoyl-[acp] + H2O  (cytosol)

105. enoyl-[acyl-carrier-protein] reductase (NADPH) (1.3.1.10|1.3.1.39|1.3.1.104)
   (2E)-decenoyl-[acp] + NADPH(4-) => decanoyl-[acp] + H+ + NADP(3-)  (cytosol)

106. Decanoyl-[acyl-carrier protein]:malonyl-[acyl-carrier-protein] C-acyltransferase (decarboxylating) (2.3.1.41), EC 2.3.1.85, 2.3.1.86, 2.3.1.179, 2.3.1.-
   decanoyl-[acp] + malonyl-[acp] => 3-oxo-dodecanoyl-[acp] + holo-[acp] + CO2 + H+  (cytosol)
   Genes: KAG2012406.1

107. 3-oxoacyl-[acyl-carrier-protein] reductase (1.1.1.100)
   3-oxo-dodecanoyl-[acp] + NADPH(4-) => (R)-3-hydroxy-dodecanoyl-[acp] + 2 H+ + NADP(3-)  (cytosol)
   Genes: KAG2009070.1

108. enoyl-CoA hydratase (4.2.1.-|2.3.1.-)
   (R)-3-hydroxy-dodecanoyl-[acp] + 2 H+ => (2E)-dodecenoyl-[acp] + H2O  (cytosol)

109. enoyl-[acyl-carrier-protein] reductase (NADPH) (1.3.1.10|1.3.1.39|1.3.1.104)
   (2E)-dodecenoyl-[acp] + NADPH(4-) => dodecanoyl-[acp] + H+ + NADP(3-)  (cytosol)

110. dodecanoyl-[acyl-carrier-protein]:malonyl-[acyl-carrier-protein] C-acyltransferase (decarboxylating) (2.3.1.41), EC 2.3.1.85, 2.3.1.86, 2.3.1.179, 2.3.1.-
   dodecanoyl-[acp] + malonyl-[acp] => 3-oxo-tetradecanoyl-[acp] + holo-[acp] + CO2 + 3 H+  (cytosol)
   Genes: KAG2012406.1

111. 3-oxoacyl-[acyl-carrier-protein] reductase (1.1.1.100)
   3-oxo-tetradecanoyl-[acp] + NADPH(4-) => (R)-3-hydroxy-tetradecanoyl-[acp] + H+ + NADP(3-)  (cytosol)
   Genes: KAG2009070.1

112. enoyl-CoA hydratase (4.2.1.-|2.3.1.-)
   (R)-3-hydroxy-tetradecanoyl-[acp] + 4 H+ => H2O + (2E)-tetradecenoyl-[acp]  (cytosol)

113. enoyl-[acyl-carrier-protein] reductase (NADPH) (1.3.1.10|1.3.1.39|1.3.1.104)
   NADPH(4-) + (2E)-tetradecenoyl-[acp] => H+ + NADP(3-) + tetradecanoyl-[acp]  (cytosol)

114. D-glucose-6-phosphate:NADP+ 1-oxoreductase (1.1.1.49|1.1.1.363)
   alpha-D-glucose 6-phosphate(2-) + NADP(3-) => 6-O-phosphonato-D-glucono-1,5-lactone(2-) + H+ + NADPH(4-)  (cytosol)
   Genes: KAG2019470.1

115. 6-Phospho-D-glucono-1.5-lactone lactonohydrolase (3.1.1.31)
   6-O-phosphonato-D-glucono-1,5-lactone(2-) + H2O => 6-phosphonatooxy-D-gluconate + H+  (cytosol)
   Genes: KAG2002739.1

116. 3-oxoacyl-[acyl-carrier-protein] reductase (1.1.1.100)
   3-oxo-hexadecanoyl-[acp] + NADPH(4-) => (R)-3-hydroxy-palmitoyl-[acp] + 3 H+ + NADP(3-)  (cytosol)
   Genes: KAG2009070.1

117. enoyl-CoA hydratase (4.2.1.-|2.3.1.-)
   (R)-3-hydroxy-palmitoyl-[acp] + 2 H+ => H2O + (2E)-hexadecenoyl-[acp]  (cytosol)

118. enoyl-[acyl-carrier-protein] reductase (NADPH) (1.3.1.10|1.3.1.39|1.3.1.104)
   (2E)-hexadecenoyl-[acp] + NADPH(4-) => H+ + palmitoyl-[acp] + NADP(3-)  (cytosol)

119. [acyl-carrier-protein] S-acyltransferase (2.3.1.38|2.3.1.39), EC 2.3.1.85, 2.3.1.86, 2.3.1.-
   coenzyme A(4-) + palmitoyl-[acp] <=> holo-[acp] + palmitoyl-CoA(4-)  (cytosol)
   Genes: KAG2012406.1

120. [acyl-carrier-protein] S-acetyltransferase (2.3.1.38), EC 2.3.1.85, 2.3.1.86, 2.3.1.-
   holo-[acp] + acetyl-CoA(4-) <=> acetyl-[acp] + coenzyme A(4-) + H+  (cytosol)
   Genes: KAG2012406.1

121. fatty-acyl-CoA synthase (2.3.1.41|2.3.1.85|2.3.1.86|2.3.1.179|2.3.1.-)
   acetyl-[acp] + H+ + malonyl-[acp] => holo-[acp] + acetoacetyl-[acp] + CO2  (cytosol)
   Genes: KAG2012406.1

122. [acyl-carrier-protein] S-acyltransferase (2.3.1.38|2.3.1.39), EC 2.3.1.85, 2.3.1.86, 2.3.1.-
   coenzyme A(4-) + stearoyl-[acp] <=> holo-[acp] + stearoyl-CoA(4-)  (cytosol)
   Genes: KAG2012406.1

123. [acyl-carrier-protein] S-acyltransferase (2.3.1.38|2.3.1.39), EC 2.3.1.85, 2.3.1.86, 2.3.1.-
   coenzyme A(4-) + tetradecanoyl-[acp] <=> holo-[acp] + myristoyl-CoA(4-)  (cytosol)
   Genes: KAG2012406.1

124. Malonyl-CoA:[acyl-carrier-protein] S-malonyltransferase (2.3.1.39|2.3.1.85|2.3.1.86|2.3.1.-)
   holo-[acp] + malonyl-CoA(5-) <=> coenzyme A(4-) + malonyl-[acp]  (cytosol)
   Genes: KAG2016762.1 or KAG2007631.1 or KAG2028036.1

125. acetyl-CoA:D-glucosamine-6-phosphate N-acetyltransferase (2.3.1.4)
   acetyl-CoA(4-) + alpha-D-glucosamine 6-phosphate <=> N-acetyl-D-glucosamine 6-phosphate + coenzyme A(4-) + H+  (cytosol)
   Genes: KAG2002658.1

126. N-Acetyl-D-glucosamine-6-phosphate amidohydrolase (3.5.1.25)
   N-acetyl-D-glucosamine 6-phosphate + H2O => acetate + alpha-D-glucosamine 6-phosphate  (cytosol)
   Genes: KAG2005366.1

127. N-Acetyl-D-glucosamine 1-phosphate 1.6-phosphomutase (5.4.2.3)
   N-acetyl-D-glucosamine 6-phosphate <=> N-acetyl-alpha-D-glucosamine 1-phosphate(2-)  (cytosol)
   Genes: KAG2028058.1

128. UTP:N-acetyl-D-glucosamine-1-phosphate uridylyltransferase (2.7.7.23)
   N-acetyl-alpha-D-glucosamine 1-phosphate(2-) + H+ + UTP(4-) => diphosphate(3-) + UDP-N-acetyl-alpha-D-glucosamine(2-)  (cytosol)

129. ATP:sulfate adenylyltransferase (2.7.7.4)
   ATP(4-) + H+ + sulfate <=> 5'-adenylyl sulfate(2-) + diphosphate(3-)  (cytosol)
   Genes: KAG2001012.1

130. ATP:adenylylsulfate 3'-phosphotransferase (2.7.1.25)
   5'-adenylyl sulfate(2-) + ATP(4-) => ADP(3-) + H+ + 3'-phosphonato-5'-adenylyl sulfate(4-)  (cytosol)
   Genes: KAG2022049.1

131. adenosine 3'.5'-bisphosphate.sulfite:oxidized-thioredoxin oxidoreductase (3'-phosphoadenosine-5'-phosphosulfate -forming) (1.8.4.8)
   3'-phosphonato-5'-adenylyl sulfate(4-) + reduced thioredoxin => 2 H+ + adenosine 3',5'-bismonophosphate(4-) + sulfite + oxidized thioredoxin  (cytosol)
   Genes: KAG2001010.1

132. adenosine-3'.5'-bisphosphate 3'-phosphohydrolase (3.1.3.7)
   H2O + adenosine 3',5'-bismonophosphate(4-) => AMP(2-) + phosphate  (cytosol)
   Genes: KAG2025892.1

133. N6-(1.2-dicarboxyethyl)AMP AMP-lyase (fumarate-forming) (4.3.2.2)
   N(6)-(1,2-dicarboxylatoethyl)-AMP(4-) <=> AMP(2-) + fumarate(2-)  (cytosol)
   Genes: KAG2011070.1

134. (S)-dihydroorotate:quinone oxidoreductase (1.3.98.1)
   (S)-dihydroorotate + fumarate(2-) => orotate + succinate(2-)  (cytosol)
   Genes: KAG2004027.1

135. 2-(Nomega-L-arginino)succinate arginine-lyase (fumarate-forming) (4.3.2.1)
   (N(omega)-L-arginino)succinate(1-) <=> L-argininium + fumarate(2-)  (cytosol)
   Genes: KAG2024706.1

136. L-arginine.NADPH:oxygen oxidoreductase (nitric-oxide-forming) (1.14.13.39)
   2 L-argininium + H+ + 3 NADPH(4-) + 4 dioxygen => 2 L-citrulline zwitterion + 4 H2O + 3 NADP(3-) + 2 nitric oxide  (cytosol)
   Genes: KAG2001430.1

137. L-Citrulline:L-aspartate ligase (AMP-forming) (6.3.4.5)
   L-aspartate + ATP(4-) + L-citrulline zwitterion => AMP(2-) + (N(omega)-L-arginino)succinate(1-) + H+ + diphosphate(3-)  (cytosol)
   Genes: KAG2025111.1

138. diphosphate phosphohydrolase (3.6.1.1)
   H2O + diphosphate(3-) => H+ + 2 phosphate  (cytosol)
   Genes: KAG2025862.1

139. ergosta-5,7,24(28)-trien-3beta-ol,NADPH:oxygen oxidoreductase (22,23-dehydrogenating) (1.14.19.41)
   5,7,24(28)-ergostatrienol + H+ + NADPH(4-) + dioxygen <=> ergosta-5,7,22,24(28)-tetraen-3beta-ol + 2 H2O + NADP(3-)  (cytosol)
   Genes: KAG2027866.1

140. ergosterol:NADP+ Delta24(24(1))-oxidoreductase (1.3.1.71)
   ergosta-5,7,22,24(28)-tetraen-3beta-ol + H+ + NADPH(4-) => ergosterol + NADP(3-)  (cytosol)
   Genes: KAG2028196.1

141. Acetaldehyde:NADP+ oxidoreductase(1.2.1.4|1.2.1.5|1.2.1.-)
   acetaldehyde + H2O + NADP(3-) => acetate + 2 H+ + NADPH(4-)  (cytosol)
   Genes: KAG2010682.1 or KAG2026926.1 or KAG2019458.1 or KAG2007716.1

142. 3-oxoacyl-[acyl-carrier-protein] reductase (1.1.1.100)
   3-oxo-stearoyl-[acp] + NADPH(4-) => (R)-3-hydroxy-stearoyl-[acp] + H+ + NADP(3-)  (cytosol)
   Genes: KAG2009070.1

143. enoyl-CoA hydratase (4.2.1.-|2.3.1.-)
   (R)-3-hydroxy-stearoyl-[acp] + 2 H+ => H2O + (2E)-octadecenoyl-[acp]  (cytosol)

144. enoyl-[acyl-carrier-protein] reductase (NADPH) (1.3.1.10|1.3.1.39|1.3.1.104)
   NADPH(4-) + (2E)-octadecenoyl-[acp] => H+ + NADP(3-) + stearoyl-[acp]  (cytosol)

145. Prephenate:NADP+ oxidoreductase(decarboxylating) (1.3.1.13)
   NADP(3-) + (1s,4s)-prephenate(2-) => 3-(4-hydroxyphenyl)pyruvate + CO2 + NADPH(4-)  (cytosol)
   Genes: KAG2004034.1

146. 4-Hydroxyphenylpyruvate:oxygen oxidoreductase (hydroxylating.decarboxylating) (1.13.11.27)
   3-(4-hydroxyphenyl)pyruvate + dioxygen => CO2 + homogentisate  (cytosol)
   Genes: KAG2025105.1 or KAG2027164.1

147. Homogentisate:oxygen 1.2-oxidoreductase (decyclizing) (1.13.11.5)
   homogentisate + dioxygen => 4-maleylacetoacetate + H+  (cytosol)
   Genes: KAG2019492.1

148. 4-Maleylacetoacetate cis-trans-isomerase (5.2.1.2)
   4-maleylacetoacetate => 4-fumarylacetoacetate(2-)  (cytosol)
   Genes: KAG2025101.1

149. 4-fumarylacetoacetate fumarylhydrolase (3.7.1.2)
   4-fumarylacetoacetate(2-) + H2O => acetoacetate + fumarate(2-) + H+  (cytosol)
   Genes: KAG2025115.1 or KAG2021826.1

150. Acetoacetate:CoA ligase (AMP-forming) (6.2.1.16)
   acetoacetate + ATP(4-) + coenzyme A(4-) => acetoacetyl-CoA(4-) + AMP(2-) + diphosphate(3-)  (cytosol)
   Genes: KAG2006570.1 or KAG2012772.1

151. acetyl-CoA:acetyl-CoA C-acetyltransferase (2.3.1.9)
   2 acetyl-CoA(4-) <=> acetoacetyl-CoA(4-) + coenzyme A(4-)  (cytosol)
   Genes: KAG2019397.1

152. acetyl-CoA:acetoacetyl-CoA C-acetyltransferase (thioester-hydrolysing. carboxymethyl-forming) (2.3.3.10)
   acetoacetyl-CoA(4-) + acetyl-CoA(4-) + H2O => (S)-3-hydroxy-3-methylglutaryl-CoA + coenzyme A(4-) + H+  (cytosol)
   Genes: KAG2009083.1 or KAG2007912.1

153. (R)-Mevalonate:NADP+ oxidoreductase (CoA acylating) (1.1.1.34)
   (S)-3-hydroxy-3-methylglutaryl-CoA + 2 H+ + 2 NADPH(4-) => coenzyme A(4-) + (R)-mevalonate + 2 NADP(3-)  (cytosol)
   Genes: KAG2026869.1

154. Acetyl-CoA:carnitine O-acetyltransferase (2.3.1.7)
   acetyl-CoA(4-) + L-carnitine <=> O-acetyl-L-carnitine + coenzyme A(4-)  (cytosol)
   Genes: KAG2012729.1

155. acetyl-CoA:oxaloacetate C-acetyltransferase [(pro-S)-carboxymethyl-forming. ADP-phosphorylating] (2.3.3.8)
   ATP(4-) + citrate(3-) + coenzyme A(4-) => acetyl-CoA(4-) + ADP(3-) + oxaloacetate(2-) + phosphate  (cytosol)
   Genes: KAG2002154.1

156. acetyl-CoA:3-methyl-2-oxobutanoate C-acetyltransferase (thioester-hydrolysing. carboxymethyl-forming);3-Carboxy-3-hydroxy-4-methylpentanoate 3-methyl-2-oxobutanoate-lyase (CoA-acetylating) (2.3.3.13)
   3-methyl-2-oxobutanoate + acetyl-CoA(4-) + H2O => 3-carboxy-3-hydroxy-4-methylpentanoate + coenzyme A(4-)  (cytosol)
   Genes: KAG2014619.1

157. 2-Isopropylmalate hydro-lyase (4.2.1.33)
   3-carboxy-3-hydroxy-4-methylpentanoate <=> 2-isopropylmaleate(2-) + H2O + H+  (cytosol)
   Genes: KAG2010973.1

158. (2R,3S)-3-isopropylmalate hydro-lyase (2-isopropylmaleate-forming) (4.2.1.33)
   2-isopropylmaleate(2-) + H2O <=> 3-carboxy-2-hydroxy-4-methylpentanoate  (cytosol)
   Genes: KAG2010973.1

159. (2R,3S)-3-isopropylmalate:NAD+ oxidoreductase (1.1.1.85)
   3-carboxy-2-hydroxy-4-methylpentanoate + NAD(1-) => 3-carboxy-4-methyl-2-oxopentanoate + H+ + NADH(2-)  (cytosol)
   Genes: KAG2012552.1 or KAG2024416.1

160. spontaneous
   3-carboxy-4-methyl-2-oxopentanoate + H+ => 4-methyl-2-oxopentanoate + CO2  (cytosol)

161. L-Leucine:2-oxoglutarate aminotransferase (2.6.1.6|2.6.1.42|2.6.1.67)
   4-methyl-2-oxopentanoate + L-glutamate <=> 2-oxoglutarate + L-leucine zwitterion  (cytosol)
   Genes: KAG2004028.1 or KAG2024461.1

162. L-Phenylalanine:2-oxoglutarate aminotransferase (2.6.1.1|2.6.1.5|2.6.1.9|2.6.1.57)
   L-glutamate + keto-phenylpyruvate <=> 2-oxoglutarate + L-phenylalanine zwitterion  (cytosol)
   Genes: KAG2007597.1 or KAG2027864.1 or KAG2027166.1

163. L-tyrosine:2-oxoglutarate aminotransferase (2.6.1.1|2.6.1.5|2.6.1.9|2.6.1.57)
   3-(4-hydroxyphenyl)pyruvate + L-glutamate <=> 2-oxoglutarate + L-tyrosine zwitterion  (cytosol)
   Genes: KAG2007597.1 or KAG2027864.1 or KAG2027166.1

164. L-Ornithine:2-oxo-acid aminotransferase (2.6.1.13)
   2-oxoglutarate + L-ornithinium(1+) => L-glutamic 5-semialdehyde zwitterion + L-glutamate  (cytosol)
   Genes: KAG2002750.1 or KAG2027000.1 or KAG2007714.1

165. spontaneous reaction
   L-glutamic 5-semialdehyde zwitterion <=> (S)-1-pyrroline-5-carboxylate + H2O + H+  (cytosol)

166. L-Proline:NADP+ 5-oxidoreductase (1.5.1.2)
   (S)-1-pyrroline-5-carboxylate + 2 H+ + NADPH(4-) => NADP(3-) + L-proline zwitterion  (cytosol)
   Genes: KAG2014513.1

167. Pyridoxine:NADP+ 4-oxidoreductase (1.1.1.65)
   NADP(3-) + pyridoxine => H+ + NADPH(4-) + pyridoxal  (cytosol)
   Genes: KAG2012534.1

168. 3-oxoacyl-[acyl-carrier-protein] reductase (1.1.1.100)
   3-oxo-hexanoyl-[acp] + H+ + NADPH(4-) => (R)-3-hydroxy-hexanoyl-[acp] + NADP(3-)  (cytosol)
   Genes: KAG2009070.1

169. 3-hydroxyacyl-[acyl-carrier-protein] dehydratase (4.2.1.59), EC 2.3.1.86
   (R)-3-hydroxy-hexanoyl-[acp] + 2 H+ => H2O + (2E)-hexenoyl-[acp]  (cytosol)
   Genes: KAG2012406.1

170. enoyl-[acyl-carrier-protein] reductase (NADPH) (1.3.1.10|1.3.1.39|1.3.1.104)
   (2E)-hexenoyl-[acp] + NADPH(4-) => H+ + hexanoyl-[acp] + NADP(3-)  (cytosol)

171. beta-ketoacyl synthetase (2.3.1.41), EC 2.3.1.85, 2.3.1.86, 2.3.1.179, 2.3.1.-
   H+ + hexanoyl-[acp] + malonyl-[acp] => 3-oxo-octanoyl-[acp] + holo-[acp] + CO2  (cytosol)
   Genes: KAG2012406.1

172. 3-oxoacyl-[acyl-carrier-protein] reductase (1.1.1.100)
   3-oxo-octanoyl-[acp] + H+ + NADPH(4-) => (R)-3-hydroxy-octanoyl-[acp] + NADP(3-)  (cytosol)
   Genes: KAG2009070.1

173. 3-hydroxyacyl-[acyl-carrier-protein] dehydratase (4.2.1.59), EC 2.3.1.86
   (R)-3-hydroxy-octanoyl-[acp] + 2 H+ => H2O + (2E)-octenoyl-[acp]  (cytosol)
   Genes: KAG2012406.1

174. enoyl-[acyl-carrier-protein] reductase (NADPH) (1.3.1.10|1.3.1.39|1.3.1.104)
   NADPH(4-) + (2E)-octenoyl-[acp] => H+ + NADP(3-) + octanoyl-[acp]  (cytosol)

175. beta-ketoacyl synthetase (2.3.1.41), EC 2.3.1.85, 2.3.1.86, 2.3.1.179, 2.3.1.-
   H+ + malonyl-[acp] + octanoyl-[acp] => 3-oxo-decanoyl-[acp] + holo-[acp] + CO2  (cytosol)
   Genes: KAG2012406.1

176. [acyl-carrier-protein] S-acyltransferase (3.1.38|2.3.1.85|2.3.1.86|2.3.1.-), EC 2.3.1.38
   butyryl-[acp] + coenzyme A(4-) <=> holo-[acp] + butyryl-CoA(4-)  (cytosol)
   Genes: KAG2012406.1

177. [acyl-carrier-protein] S-acyltransferase (2.3.1.38|2.3.1.39), EC 2.3.1.85, 2.3.1.86, 2.3.1.-
   coenzyme A(4-) + decanoyl-[acp] <=> holo-[acp] + decanoyl-CoA  (cytosol)
   Genes: KAG2012406.1

178. [acyl-carrier-protein] S-acyltransferase (2.3.1.38|2.3.1.39), EC 2.3.1.85, 2.3.1.86, 2.3.1.-
   coenzyme A(4-) + dodecanoyl-[acp] <=> holo-[acp] + dodecanoyl-CoA  (cytosol)
   Genes: KAG2012406.1

179. [acyl-carrier-protein] S-acyltransferase (2.3.1.38|2.3.1.39), EC 2.3.1.85, 2.3.1.86, 2.3.1.-
   coenzyme A(4-) + hexanoyl-[acp] <=> holo-[acp] + hexanoyl-CoA(4-)  (cytosol)
   Genes: KAG2012406.1

180. [acyl-carrier-protein] S-acyltransferase (2.3.1.38|2.3.1.39), EC 2.3.1.85, 2.3.1.86, 2.3.1.-
   coenzyme A(4-) + octanoyl-[acp] <=> holo-[acp] + octanoyl-CoA(4-)  (cytosol)
   Genes: KAG2012406.1

181. 3-hydroxyglutaryl-[acp]-methyl-ester:NADP+ oxidoreductase (1.1.1.100)
   3-ketoglutarate-methylester-[acp] + H+ + NADPH(4-) => 3-hydroxyglutarate-methylester-[acp] + NADP(3-)  (cytosol)
   Genes: KAG2009070.1

182. 3-hydroxyacyl-[acyl-carrier-protein] dehydratase (4.2.1.59), EC 2.3.1.86
   3-hydroxyglutarate-methylester-[acp] => (2E)-glutarate-methylester-[acp] + H2O  (cytosol)
   Genes: KAG2012406.1

183. acyl-[acyl-carrier protein]:NADP+ oxidoreductase (1.3.1.10)
   (2E)-glutarate-methylester-[acp] + H+ + NADPH(4-) => glutarate-methylester-[acp] + NADP(3-)  (cytosol)

184. beta-ketoacyl-[acyl-carrier-protein] synthase I (2.3.1.41), EC 2.3.1.85, 2.3.1.86, 2.3.1.179, 2.3.1.-
   glutarate-methylester-[acp] + malonyl-[acp] => 3-ketopimelate-methylester-[acp] + holo-[acp] + CO2  (cytosol)
   Genes: KAG2012406.1

185. 3-hydroxypimeloyl-[acp]-methyl-ester:NADP+ oxidoreductase (1.1.1.100)
   3-ketopimelate-methylester-[acp] + H+ + NADPH(4-) => 3-hydroxypimelate-methylester-[acp] + NADP(3-)  (cytosol)
   Genes: KAG2009070.1

186. 3-hydroxyacyl-[acyl-carrier-protein] dehydratase (4.2.1.59), EC 2.3.1.86
   3-hydroxypimelate-methylester-[acp] => (2E)-pimelate-methylester-[acp] + H2O  (cytosol)
   Genes: KAG2012406.1

187. acyl-[acyl-carrier protein]:NADP+ oxidoreductase (1.3.1.10)
   (2E)-pimelate-methylester-[acp] + H+ + NADPH(4-) => NADP(3-) + pimelate-methylester-[acp]  (cytosol)

188. pimeloyl-[acyl-carrier protein] methyl ester hydrolase (3.1.1.85)
   H2O + pimelate-methylester-[acp] => methanol + pimeloyl-[acp]  (cytosol)